Reactions with no subsystem in Sphingobacterium sp. (strain 21) (part 7 of 7)
Subsystem of Path2Models BMID000000141825, a genome-scale metabolic model of Sphingobacterium sp. (strain 21). It holds 855 reactions and 767 genes.

735. MNXR63890_i, EC 3.2.1.52
   N-acetyl-beta-D-glucosamine + 1,6-anhydro-N-acetyl-beta-muramate <-> N-acetyl-β-D-glucosamine(anhydrous)-N-acetylmuramate + H2O  (intracellular)
   Genes: MetaCyc_GH04_660_MONOMER or MetaCyc_GH04_669_MONOMER or MetaCyc_GH04_670_MONOMER or MetaCyc_GH04_804_MONOMER or MetaCyc_GH04_805_MONOMER or MetaCyc_GH04_1098_MONOMER or MetaCyc_GH04_3824_MONOMER

736. MNXR24228_i, EC 3.5.1.28
   GlcNAc-1,6-anhMurNAc-L-Ala-γ-D-Glu-DAP-D-Ala + H2O <-> N-acetyl-β-D-glucosamine(anhydrous)-N-acetylmuramate + L-alanyl-gamma-D-glutamyl-meso-diaminopimelate-D-alanine  (intracellular)
   Genes: MetaCyc_GH04_786_MONOMER

737. MNXR20571_i, EC 5.1.3.8
   an N-acyl-D-mannosamine <-> an N-acyl-D-glucosamine  (intracellular)
   Genes: MetaCyc_GH04_947_MONOMER or MetaCyc_GH04_112_MONOMER

738. MNXR49055_i, EC 3.1.6.13
   H2O + [heparan-sulfate]-2-O-sulfo-α-L-iduronate <-> H(+) + sulfate + [heparan-sulfate]-α-L-iduronate  (intracellular)
   Genes: MetaCyc_GH04_4272_MONOMER or MetaCyc_GH04_5234_MONOMER

739. MNXR52185_i, EC 3.1.6.13
   H2O + [dermatan-sulfate]-2-O-sulfo-α-L-iduronate <-> 2 H(+) + [dermatan]-α-L-iduronate + sulfate  (intracellular)
   Genes: MetaCyc_GH04_4272_MONOMER or MetaCyc_GH04_5234_MONOMER

740. MNXR38070_i, EC 3.1.6.2
   H2O + 3-β-hydroxyandrost-5-en-17-one 3-sulfate <-> 3 H(+) + dehydroepiandrosterone + sulfate  (intracellular)
   Genes: MetaCyc_GH04_4294_MONOMER or MetaCyc_GH04_5116_MONOMER

741. N-Sulfo-D-glucosamine sulfohydrolase (MNXR7007_i), EC 3.10.1.1
   H2O + N-sulfo-D-glucosamine(1-) <-> 2-ammonio-2-deoxy-D-glucopyranose + sulfate  (intracellular)
   Genes: MetaCyc_GH04_956_MONOMER or MetaCyc_GH04_4370_MONOMER
   KEGG R01963

742. MNXR63871_i
   ADP + single-stranded DNA + phosphate <-> a supercoiled duplex DNA + ATP  (intracellular)
   Genes: MetaCyc_GH04_1173_MONOMER or MetaCyc_GH04_1328_MONOMER or MetaCyc_GH04_2971_MONOMER or MetaCyc_GH04_2977_MONOMER or MetaCyc_GH04_3097_MONOMER or MetaCyc_GH04_3411_MONOMER or MetaCyc_GH04_3892_MONOMER

743. MNXR24256_i, EC 5.1.3.-, 5.1.3.n3
   beta-L-rhamnopyranose <-> alpha-L-rhamnopyranose  (intracellular)
   Genes: MetaCyc_GH04_476_MONOMER

744. D-glycero-beta-D-manno-heptose-7-phosphate aldose-ketose-isomerase (MNXR19002_i), EC 5.3.1.28
   sedoheptulose 7-phosphate(2-) <-> D-glycero-D-manno-heptose 7-phosphate  (intracellular)
   Genes: MetaCyc_GH04_3884_MONOMER
   KEGG R09768

745. MNXR61714_i, EC 3.2.1.55
   H2O + a (1->5)-α-L-arabinan oligosaccharide <-> beta-L-arabinofuranose  (intracellular)
   Genes: MetaCyc_GH04_1040_MONOMER or MetaCyc_GH04_1041_MONOMER or MetaCyc_GH04_4338_MONOMER or MetaCyc_GH04_4518_MONOMER

746. MNXR62606_i, EC 3.1.1.29
   H2O + Asn-tRNA(Asn) <-> 2 H(+) + L-asparagine zwitterion + tRNA(Asn)  (intracellular)
   Genes: MetaCyc_GH04_5214_MONOMER

747. MNXR61873_i, EC 3.1.1.29
   H2O + N-substituted aminoacyl-tRNA <-> an N-substituted amino acid + polynucleotide  (intracellular)
   Genes: MetaCyc_GH04_5214_MONOMER

748. L-Leucyl-tRNA:protein leucyltransferase (MNXR59540_i), EC 2.3.2.6
   Leu-tRNA(Leu) + protein polypeptide chain <-> L-leucyl-protein + polynucleotide  (intracellular)
   Genes: MetaCyc_GH04_1176_MONOMER
   KEGG R03813

749. MNXR61668_i, EC 3.1.30.1, 3.1.30.2
   H2O + polynucleotide <-> a 5'-phosphooligonucleotide + a 5'-phosphomononucleotide  (intracellular)
   Genes: MetaCyc_GH04_1566_MONOMER

750. MNXR63859_i, EC 3.1.11.5
   double-stranded DNA <-> a 5'-phosphooligonucleotide  (intracellular)
   Genes: MetaCyc_GH04_3199_MONOMER

751. MNXR24138_i, EC 4.2.99.18
   a DNA containing a apyrimidinic site <-> a damaged DNA pyrimidine  (intracellular)
   Genes: MetaCyc_GH04_580_MONOMER or MetaCyc_GH04_1407_MONOMER

752. MNXR20028_i, EC 4.2.99.18
   a 3'-terminal unsaturated sugar + a 5'-phosphopolynucleotide <-> a DNA containing abasic site  (intracellular)
   Genes: MetaCyc_GH04_580_MONOMER or MetaCyc_GH04_1407_MONOMER

753. MNXR62029_i, EC 4.2.1.17
   H2O + methylacrylyl-CoA <-> 3-hydroxy-2-methylpropanoyl-CoA(4-)  (intracellular)
   Genes: MetaCyc_GH04_1520_MONOMER or MetaCyc_GH04_3683_MONOMER or MetaCyc_GH04_773_MONOMER

754. MNXR62226_i, EC 4.1.2.25
   glycolaldehyde + 2-amino-6-(hydroxymethyl)-7,8-dihydropteridin-4-ol <-> 7,8-dihydromonapterin  (intracellular)
   Genes: MetaCyc_GH04_1769_MONOMER

755. MNXR21330_i, EC 4.2.1.17
   H2O + 4-coumaroyl-CoA <-> 3-(4-hydroxyphenyl)-3-hydroxy-propionyl-CoA  (intracellular)
   Genes: MetaCyc_GH04_1520_MONOMER or MetaCyc_GH04_3683_MONOMER or MetaCyc_GH04_773_MONOMER

756. MNXR61689_i, EC 3.2.1.14
   H2O + chitin <-> chitodextrin  (intracellular)
   Genes: MetaCyc_GH04_2731_MONOMER

757. MNXR62643_i, EC 3.2.1.14
   H2O + chitodextrin <-> N,N'-diacetylchitobiose  (intracellular)
   Genes: MetaCyc_GH04_2731_MONOMER

758. MNXR62645_i, EC 3.2.1.52
   H2O + beta-D-GlcpNAc-(1->4)-beta-D-GlcpNAc-(1->4)-beta-D-GlcpNAc <-> N-acetyl-D-glucosamine + N,N'-diacetylchitobiose  (intracellular)
   Genes: MetaCyc_GH04_660_MONOMER or MetaCyc_GH04_669_MONOMER or MetaCyc_GH04_670_MONOMER or MetaCyc_GH04_804_MONOMER or MetaCyc_GH04_805_MONOMER or MetaCyc_GH04_1098_MONOMER or MetaCyc_GH04_3824_MONOMER

759. MNXR62644_i, EC 3.2.1.14
   H2O + chitodextrin <-> beta-D-GlcpNAc-(1->4)-beta-D-GlcpNAc-(1->4)-beta-D-GlcpNAc  (intracellular)
   Genes: MetaCyc_GH04_2731_MONOMER

760. MNXR22398_i
   2,3-diketogulonate <-> 2-carboxy-L-xylonolactone  (intracellular)

761. MNXR22399_i
   H2O + 2-carboxy-L-xylonolactone <-> H(+) + 2-carboxy-L-threo-pentonate  (intracellular)

762. ATP:1,6-anhydro-N-acetylmuramate 6-phosphotransferase (MNXR726_i), EC 2.7.1.170
   H2O + 1,6-anhydro-N-acetyl-beta-muramate + ATP <-> H(+) + N-acetyl-beta-muramate 6-phosphate + ADP  (intracellular)
   Genes: MetaCyc_GH04_3822_MONOMER
   KEGG R09640

763. MNXR22400_i
   cyclic- 3,4-O-oxalyl-L-threonate <-> cyclic-2,3-O-oxalyl-L-threonate  (intracellular)

764. MNXR5372_i, EC 2.7.1.17
   H(+) + D-xylulose 5-phosphate(2-) + ADP <-> ATP + D-xylulose  (intracellular)
   Genes: MetaCyc_GH04_445_MONOMER or MetaCyc_GH04_4018_MONOMER

765. MNXR32942_i, EC 5.3.1.5
   aldehydo-D-xylose <-> D-xylulose  (intracellular)
   Genes: MetaCyc_GH04_524_MONOMER or MetaCyc_GH04_640_MONOMER or MetaCyc_GH04_1679_MONOMER or MetaCyc_GH04_2343_MONOMER or MetaCyc_GH04_2916_MONOMER or MetaCyc_GH04_2985_MONOMER or MetaCyc_GH04_2992_MONOMER or MetaCyc_GH04_3019_MONOMER or MetaCyc_GH04_3499_MONOMER or MetaCyc_GH04_4000_MONOMER or MetaCyc_GH04_4016_MONOMER or MetaCyc_GH04_4215_MONOMER or MetaCyc_GH04_4017_MONOMER

766. MNXR61710_i, EC 3.2.1.49
   H2O + N-acetyl-α-D-glucosaminyl-[glycoprotein] <-> N-acetyl-alpha-D-galactosamine + MNXM39799_i  (intracellular)
   Genes: MetaCyc_GH04_381_MONOMER or MetaCyc_GH04_3337_MONOMER

767. MNXR26369_i, EC 6.3.2.10
   H(+) + UDP-N-acetylmuramoyl-L-alanyl-gamma-D-glutamyl-L-lysyl-D-alanyl-D-alanine(3-) + ADP + phosphate <-> ATP + D-alanyl-D-alanine + UDP-N-acetylmuramoyl-L-alanyl-D-gamma-glutamyl-L-lysine(3-)  (intracellular)
   Genes: MetaCyc_GH04_1369_MONOMER

768. MNXR61727_i, EC 3.2.1.8
   H2O + a (1→4)-β-D-xylan <-> xylotetraose  (intracellular)
   Genes: MetaCyc_GH04_2688_MONOMER

769. MNXR61705_i, EC 3.2.1.37
   H2O + xylotetraose <-> beta-D-xylose  (intracellular)
   Genes: MetaCyc_GH04_2679_MONOMER or MetaCyc_GH04_2685_MONOMER or MetaCyc_GH04_2690_MONOMER or MetaCyc_GH04_2922_MONOMER

770. MNXR2850_i, EC 5.3.1.12
   D-galacturonate <-> D-tagaturonate  (intracellular)
   Genes: MetaCyc_GH04_589_MONOMER or MetaCyc_GH04_2932_MONOMER

771. beta-Lactamhydrolase (MNXR37040_i), EC 3.5.2.6
   beta-lactam + H2O <-> a substituted β-amino acid  (intracellular)
   Genes: MetaCyc_GH04_732_MONOMER or MetaCyc_GH04_800_MONOMER or MetaCyc_GH04_847_MONOMER or MetaCyc_GH04_1358_MONOMER or MetaCyc_GH04_1540_MONOMER or MetaCyc_GH04_1542_MONOMER or MetaCyc_GH04_1634_MONOMER or MetaCyc_GH04_2207_MONOMER or MetaCyc_GH04_2557_MONOMER or MetaCyc_GH04_2706_MONOMER or MetaCyc_GH04_3056_MONOMER or MetaCyc_GH04_3637_MONOMER or MetaCyc_GH04_3927_MONOMER or MetaCyc_GH04_4450_MONOMER or MetaCyc_GH04_4596_MONOMER or MetaCyc_GH04_4704_MONOMER or MetaCyc_GH04_4773_MONOMER or MetaCyc_GH04_2410_MONOMER or MetaCyc_GH04_2838_MONOMER or MetaCyc_GH04_3289_MONOMER
   KEGG R03743

772. D-arabinose-5-phosphate aldose-ketose-isomerase (MNXR300_i), EC 5.3.1.13
   D-arabinose 5-phosphate <-> D-ribulose 5-phosphate(2-)  (intracellular)
   Genes: MetaCyc_GH04_3410_MONOMER
   KEGG R01530

773. MNXR4586_i, EC 2.7.1.16, 2.7.1.47
   H(+) + D-ribulose 5-phosphate(2-) + ADP <-> ATP + D-ribulose  (intracellular)

774. MNXR61838_i, EC 5.99.1.3
   ATP + double-stranded DNA <-> a negatively supercoiled DNA + ADP + phosphate  (intracellular)
   Genes: MetaCyc_GH04_1674_MONOMER or MetaCyc_GH04_2490_MONOMER or MetaCyc_GH04_3407_MONOMER

775. MNXR20040_i, EC 5.99.1.2
   a negatively supercoiled DNA <-> a relaxed DNA  (intracellular)
   Genes: MetaCyc_GH04_1665_MONOMER or MetaCyc_GH04_3217_MONOMER or MetaCyc_GH04_3660_MONOMER or MetaCyc_GH04_3725_MONOMER or MetaCyc_GH04_3736_MONOMER

776. MNXR19579_i, EC 2.7.13.3
   H(+) + a protein N-phospho-L-histidine + ADP <-> ATP + a [protein]-L-histidine  (intracellular)
   Genes: MetaCyc_GH04_734_MONOMER or MetaCyc_GH04_1186_MONOMER or MetaCyc_GH04_2082_MONOMER or MetaCyc_GH04_2687_MONOMER or MetaCyc_GH04_2908_MONOMER or MetaCyc_GH04_3977_MONOMER or MetaCyc_GH04_4030_MONOMER or MetaCyc_GH04_4176_MONOMER or MetaCyc_GH04_4344_MONOMER or MetaCyc_GH04_4581_MONOMER or MetaCyc_GH04_4889_MONOMER or MetaCyc_GH04_5012_MONOMER or MetaCyc_GH04_5121_MONOMER

777. MNXR24139_i, EC 3.2.2.23
   an AP(apurinic or apyrimidinic) site created by glycosylic bond cleavage <-> a damaged DNA (purine or pyrimidine)  (intracellular)
   Genes: MetaCyc_GH04_3282_MONOMER

778. MNXR19964_i, EC 3.5.1.98
   N(6)-acetyl-L-lysine zwitterion + a deacetylated histone <-> an acetylated histone  (intracellular)
   Genes: MetaCyc_GH04_3080_MONOMER

779. MNXR61684_i, EC 3.2.1.127
   alpha-L-fucopyranose + fragments of immunoglobuline G glycopeptide <-> an immunoglobulin G glycopeptide + H2O  (intracellular)
   Genes: MetaCyc_GH04_617_MONOMER or MetaCyc_GH04_744_MONOMER or MetaCyc_GH04_1789_MONOMER or MetaCyc_GH04_2188_MONOMER or MetaCyc_GH04_2898_MONOMER or MetaCyc_GH04_2901_MONOMER or MetaCyc_GH04_2906_MONOMER or MetaCyc_GH04_3420_MONOMER or MetaCyc_GH04_4860_MONOMER

780. MNXR20666_i, EC 3.1.3.48
   H2O + a protein-L-tyrosine phosphate <-> a [protein]-L-tyrosine + phosphate  (intracellular)
   Genes: MetaCyc_GH04_235_MONOMER or MetaCyc_GH04_1185_MONOMER or MetaCyc_GH04_4838_MONOMER

781. MNXR19561_i, EC 2.7.10.1, 2.7.10.2
   H(+) + ADP + a protein-L-tyrosine phosphate <-> ATP + a [protein]-L-tyrosine  (intracellular)
   Genes: MetaCyc_GH04_1831_MONOMER or MetaCyc_GH04_1980_MONOMER

782. MNXR62415_i, EC 3.2.1.52
   H2O + an N-acetyl-D-galactosalaminyl-[glycoprotein] <-> Polysaccharide + N-acetyl-beta-D-galactosamine  (intracellular)
   Genes: MetaCyc_GH04_660_MONOMER or MetaCyc_GH04_669_MONOMER or MetaCyc_GH04_670_MONOMER or MetaCyc_GH04_804_MONOMER or MetaCyc_GH04_805_MONOMER or MetaCyc_GH04_1098_MONOMER or MetaCyc_GH04_3824_MONOMER

783. MNXR62242_i, EC 3.1.3.62
   H2O + 1D-myo-inositol hexakisphosphate <-> phosphate + D-myo-inositol (1,2,3,4,5)-pentakisphosphate  (intracellular)
   Genes: MetaCyc_GH04_4700_MONOMER

784. MNXR20947_i
   cyclic dehypoxanthinylfutalosinate <-> unknown + 1,4-dihydroxy-6-naphthoate  (intracellular)
   Genes: MetaCyc_GH04_1338_MONOMER

785. MNXR20946_i
   inosine + chorismate(2-) + unknown <-> futalosine  (intracellular)

786. MNXR62269_i, EC 2.7.8.-
   UDP-N-acetylmuramoyl-L-alanyl-D-glutamyl-6-carboxy-L-lysyl-D-alanyl-D-alanine + trans,octacis-decaprenyl phosphate <-> N-acetylmuramoyl-pentapeptide-diphospho-decaprenol + UMP(2-)  (intracellular)
   Genes: MetaCyc_GH04_61_MONOMER

787. MNXR62270_i, EC 2.4.1.227
   H(+) + N-acetylglucosamine--N-acetylmuramyl-(pentapeptide) pyrophosphoryl-decaprenol + UDP <-> N-acetylmuramoyl-pentapeptide-diphospho-decaprenol + UDP-N-acetyl-alpha-D-glucosamine(2-)  (intracellular)
   Genes: MetaCyc_GH04_58_MONOMER

788. MNXR37391_i, EC 2.7.8.13
   ditrans,octacis-undecaprenyl phosphate + UDP-N-acetylmuramoyl-L-alanyl-γ-D-glutamyl-L-lysyl-D-alanine <-> N-acetylmuramoyl-L-alanyl-γ-D-glutamyl-L-lysyl- D-alanyl-diphosphoundecaprenol + UMP(2-)  (intracellular)
   Genes: MetaCyc_GH04_61_MONOMER

789. MNXR36198_i, EC 2.7.8.13
   UDP-N-acetylmuramoyl-L-alanyl-gamma-D-glutamyl-L-lysyl-D-alanyl-D-alanine(3-) + ditrans,octacis-undecaprenyl phosphate <-> undecaprenyldiphosphonato-N-acetylmuramoyl-L-alanyl-D-gamma-glutamyl-L-lysyl-D-alanyl-D-alanine + UMP(2-)  (intracellular)
   Genes: MetaCyc_GH04_61_MONOMER

790. MNXR61617_i, EC 2.7.8.6
   UMP(2-) + α-D-galactosyl-diphosphoundecaprenol <-> ditrans,octacis-undecaprenyl phosphate + UDP-alpha-D-galactose  (intracellular)
   Genes: MetaCyc_GH04_1817_MONOMER or MetaCyc_GH04_2056_MONOMER

791. RXN-14025
   UMP(2-) + H2O <-> uridine + phosphate  (intracellular)
   Genes: MetaCyc_GH04_3457_MONOMER or MetaCyc_GH04_5290_MONOMER

792. MNXR36969_i, EC 4.2.2.12
   an oligosaccharide with 4-deoxy-α-L-threo-hex-4-enuronosyl end + β-D-Man-4,6-pyruvate <-> xanthan  (intracellular)
   Genes: MetaCyc_GH04_2875_MONOMER

793. MNXR61732_i, EC 3.2.1.96
   H2O + a glycopeptide-D-mannosyl-N4-(N-acetyl-D-glucosaminyl)2-asparagine <-> a glycopeptide-D-mannosyl-N4-N-acetyl-D-glucosamine + N-acetyl-D-glucosamine-asparagine  (intracellular)
   Genes: MetaCyc_GH04_782_MONOMER or MetaCyc_GH04_3375_MONOMER

794. MNXR19809_i, EC 3.2.1.99
   a (1->5)-α-L-arabinan oligosaccharide <-> an L-arabinan + H2O  (intracellular)
   Genes: MetaCyc_GH04_608_MONOMER

795. MNXR63918_i, EC 3.1.2.-
   H2O + 3-trans,5-cis-tetradecadienoyl-CoA <-> H(+) + CoA + 3-trans,5-cis-tetradecadienoate  (intracellular)

796. MNXR63919_i
   3-trans,5-cis-tetradecadienoyl-CoA <-> 2-trans,5-cis-tetradecadienoyl-CoA  (intracellular)

797. MNXR24269_i
   H2O + 2-trans,5-cis-tetradecadienoyl-CoA <-> 3-hydroxy-5-cis-tetradecenoyl-CoA  (intracellular)
   Genes: MetaCyc_GH04_1520_MONOMER or MetaCyc_GH04_3683_MONOMER

798. MNXR20475_i, EC 2.7.1.95
   H(+) + a kanamycin-3-phosphate + ADP <-> kanamycins + ATP  (intracellular)
   Genes: MetaCyc_GH04_3338_MONOMER

799. (S)-4-Hydroxymandelate racemase (MNXR15580_i), EC 5.1.2.2
   (S)-4-hydroxymandelate <-> (R)-4-hydroxymandelate  (intracellular)
   Genes: MetaCyc_GH04_2806_MONOMER or MetaCyc_GH04_3298_MONOMER
   KEGG R04161

800. MNXR61591_i, EC 2.4.1.83
   H(+) + a dolichyl phosphate + GDP-alpha-D-mannose <-> GDP(2-) + a dolichyl β-D-mannosyl phosphate  (intracellular)
   Genes: MetaCyc_GH04_2501_MONOMER

801. MNXR63988_i, EC 1.17.4.-
   H2O + dGDP + an oxidized NrdH glutaredoxin-like protein <-> GDP(2-) + a reduced NrdH glutaredoxin-like protein  (intracellular)

802. MNXR63987_i, EC 1.17.4.-
   H2O + dADP + an oxidized NrdH glutaredoxin-like protein <-> ADP + a reduced NrdH glutaredoxin-like protein  (intracellular)

803. MNXR62119_i, EC 1.17.4.-
   CDP + an oxidized NrdH glutaredoxin-like protein <-> H2O + dCDP + a reduced NrdH glutaredoxin-like protein  (intracellular)

804. MNXR63986_i, EC 1.17.4.-
   UDP + a reduced NrdH glutaredoxin-like protein <-> H2O + dUDP + an oxidized NrdH glutaredoxin-like protein  (intracellular)

805. MNXR55552_i, EC 2.7.6.5
   H(+) + guanosine 3',5'-bis(diphosphate) + AMP <-> ATP + GDP(2-)  (intracellular)
   Genes: MetaCyc_GH04_3036_MONOMER

806. MNXR61695_i, EC 3.2.1.152
   alpha-D-Manp-(1->6)-D-Manp + an N-acetyl-β-D-glucosaminyl-(1->4)-N-acetyl-β-D-glucosaminyl-[glycoprotein] <-> a α-D-mannosyl-(1->6)-β-D-mannosyl-(1->4)-N-acetyl-β-D-glucosaminyl-(1->4)-N-acetyl-β-D-glucosaminyl-[glycoprotein] + H2O  (intracellular)
   Genes: MetaCyc_GH04_1471_MONOMER or MetaCyc_GH04_1929_MONOMER

807. MNXR21182_i
   4 H2O + 2 a peptidoglycan dimer (mycobacteria) <-> H(+) + a peptidoglycan with D,D cross-links (mycobacteria) + 4 D-alanine zwitterion + ω, mono-trans,octa-cis-decaprenyl diphosphate  (intracellular)
   Genes: MetaCyc_GH04_5301_MONOMER

808. MNXR21372_i, EC 2.4.1.-
   H(+) + ω, mono-trans,octa-cis-decaprenyl diphosphate + a peptidoglycan dimer (mycobacteria) <-> 2 N-acetylglucosamine--N-acetylmuramyl-(pentapeptide) pyrophosphoryl-decaprenol  (intracellular)
   Genes: MetaCyc_GH04_5301_MONOMER

809. MNXR21181_i
   4 H2O + 2 a peptidoglycan dimer (mycobacteria) <-> H(+) + a peptidoglycan with L,D cross-links (mycobacteria) + 4 D-alanine zwitterion + ω, mono-trans,octa-cis-decaprenyl diphosphate  (intracellular)

810. MNXR62278_i, EC 3.4.16.4
   H(+) + a peptidoglycan with D,D cross-link (S. aureus) + 4 D-alanine zwitterion + Undecaprenyl diphosphate <-> 2 a peptidoglycan dimer (S. aureus) + 3 H2O  (intracellular)
   Genes: MetaCyc_GH04_1088_MONOMER

811. MNXR62347_i, EC 2.4.1.129
   H(+) + a peptidoglycan dimer (S. aureus) + Undecaprenyl diphosphate <-> 2 undecaprenyldiphospho-N-acetyl-(N-acetylglucosaminyl)muramoyl-L-alanyl-D-isoglutaminyl-(glycyl)5-L-lysyl-D-alanyl-D-alanine  (intracellular)
   Genes: MetaCyc_GH04_63_MONOMER or MetaCyc_GH04_2401_MONOMER or MetaCyc_GH04_3157_MONOMER or MetaCyc_GH04_4178_MONOMER or MetaCyc_GH04_5301_MONOMER

812. MNXR19851_i, EC 3.4.16.4
   D-alanine zwitterion + a N-acetylglucosamine--N-acetylmuramyl-(tetrapeptide) pyrophosphoryl-undecaprenol <-> a lipid II + H2O  (intracellular)
   Genes: MetaCyc_GH04_1088_MONOMER

813. MNXR62358_i, EC 3.4.16.4
   H(+) + a peptidoglycan with D,D cross-link (E. faecium) + 4 D-alanine zwitterion + Undecaprenyl diphosphate <-> 2 a peptidoglycan dimer (E. faeciums) + 3 H2O  (intracellular)
   Genes: MetaCyc_GH04_1088_MONOMER

814. MNXR62357_i, EC 2.4.1.129
   H(+) + a peptidoglycan dimer (E. faeciums) + Undecaprenyl diphosphate <-> 2 N-acetylmuramoyl-L-alanyl-D-isoglutaminyl-N-(β-D-asparaginyl)-L-lysyl-D-alanyl-D-alanine-diphosphoundecaprenyl-N-acetylglucosamine  (intracellular)
   Genes: MetaCyc_GH04_63_MONOMER or MetaCyc_GH04_2401_MONOMER or MetaCyc_GH04_3157_MONOMER or MetaCyc_GH04_4178_MONOMER or MetaCyc_GH04_5301_MONOMER

815. MNXR62348_i, EC 3.4.16.4
   a peptidoglycan dimer (meso-diaminopimelate containing) + 2 H2O <-> a peptidoglycan with D,D cross-links (meso-diaminopimelate containing) + 2 D-alanine zwitterion + Undecaprenyl diphosphate  (intracellular)
   Genes: MetaCyc_GH04_1088_MONOMER

816. MNXR61525_i, EC 2.4.1.129
   undecaprenyldiphosphonato-N-acetyl-(N-acetylglucosaminyl)muramoyl-L-alanyl-gamma-D-glutamyl-L-lysyl-D-alanyl-D-alanine + peptidoglycan <-> peptidoglycan + Undecaprenyl diphosphate  (intracellular)
   Genes: MetaCyc_GH04_63_MONOMER or MetaCyc_GH04_2401_MONOMER or MetaCyc_GH04_3157_MONOMER or MetaCyc_GH04_4178_MONOMER or MetaCyc_GH04_5301_MONOMER

817. MNXR62355_i, EC 2.4.1.129
   H(+) + a peptidoglycan dimer (tetrapeptide) + Undecaprenyl diphosphate <-> 2 N-acetylmuramoyl-L-alanyl-D-isoglutaminyl-N-(β-D-asparaginyl)-L-lysyl-D-alanine-diphosphoundecaprenyl-N-acetylglucosamine  (intracellular)
   Genes: MetaCyc_GH04_63_MONOMER or MetaCyc_GH04_2401_MONOMER or MetaCyc_GH04_3157_MONOMER or MetaCyc_GH04_4178_MONOMER or MetaCyc_GH04_5301_MONOMER

818. MNXR63920_i, EC 2.4.1.129
   H(+) + a peptidoglycan dimer (meso-diaminopimelate containing) + Undecaprenyl diphosphate <-> 2 N-acetylmuramoyl-L-alanyl-D-glutamyl-meso-2,6-diaminopimelyl-D-alanyl-D-alanine-diphosphoundecaprenyl-N-acetylglucosamine  (intracellular)
   Genes: MetaCyc_GH04_2319_MONOMER or MetaCyc_GH04_63_MONOMER or MetaCyc_GH04_2401_MONOMER or MetaCyc_GH04_3157_MONOMER or MetaCyc_GH04_4178_MONOMER or MetaCyc_GH04_5301_MONOMER

819. MNXR48354_i, EC 5.4.99.12
   a tRNA pseudouridine38-40 <-> a tRNA uridine38-40  (intracellular)
   Genes: MetaCyc_GH04_559_MONOMER or MetaCyc_GH04_2446_MONOMER

820. RXN-14029
   a purine 2'-deoxyribonucleoside: + phosphate <-> purine nucleobase + 2-deoxy-alpha-D-ribose 1-phosphate(2-)  (intracellular)
   Genes: MetaCyc_GH04_353_MONOMER

821. MNXR37237_i, EC 2.4.2.1
   purine ribonucleoside + phosphate <-> alpha-D-ribose 1-phosphate(2-) + purine nucleobase  (intracellular)
   Genes: MetaCyc_GH04_353_MONOMER

822. MNXR37677_i, EC 2.4.2.1
   purine ribonucleoside + arsenate(2-) <-> ribose-1-arsenate + purine nucleobase  (intracellular)
   Genes: MetaCyc_GH04_353_MONOMER

823. MNXR61929_i, EC 4.1.99.3
   cyclobutadipyrimidine <-> DNA-Adjacent-Pyrimidines  (intracellular)
   Genes: MetaCyc_GH04_1700_MONOMER

824. MNXR61723_i, EC 3.2.1.75
   a 1,6-β-D-glucan + H2O <-> a (1→6)-β-linked oligosaccharide  (intracellular)
   Genes: MetaCyc_GH04_2382_MONOMER

825. MNXR62122_i, EC 2.7.1.16
   H(+) + L-xylulose 5-phosphate(2-) + ADP <-> L(or D)-ribulose + ATP  (intracellular)
   Genes: MetaCyc_GH04_624_MONOMER or MetaCyc_GH04_1044_MONOMER

826. MNXR5448_i, EC 2.7.1.16
   H(+) + ADP + L-ribulose 5-phosphate(2-) <-> ATP + L-ribulose  (intracellular)

827. MNXR5440_i, EC 5.3.1.4
   L-ribulose <-> L-arabinopyranose  (intracellular)
   Genes: MetaCyc_GH04_1046_MONOMER

828. MNXR24324_i, EC 3.1.13.1
   AMP + RNase II substrate with no poly-A tail <-> RNase II poly-A substrate mRNA  (intracellular)
   Genes: MetaCyc_GH04_2564_MONOMER or MetaCyc_GH04_3135_MONOMER

829. MNXR63873_i, EC 2.7.7.-
   single-stranded DNA <-> a short RNA Segment  (intracellular)
   Genes: MetaCyc_GH04_684_MONOMER

830. MNXR19655_i, EC 3.1.22.4
   DNA combined with exogenous DNA to form a recombinational junction <-> resolution of recombinational junction formation of two intact strands  (intracellular)
   Genes: MetaCyc_GH04_779_MONOMER or MetaCyc_GH04_1593_MONOMER

831. MNXR49662_i, EC 3.2.1.4
   cellodextrin <-> cellulose + H2O  (intracellular)
   Genes: MetaCyc_GH04_454_MONOMER or MetaCyc_GH04_475_MONOMER or MetaCyc_GH04_477_MONOMER or MetaCyc_GH04_481_MONOMER or MetaCyc_GH04_487_MONOMER or MetaCyc_GH04_497_MONOMER or MetaCyc_GH04_503_MONOMER or MetaCyc_GH04_504_MONOMER or MetaCyc_GH04_607_MONOMER or MetaCyc_GH04_608_MONOMER or MetaCyc_GH04_610_MONOMER or MetaCyc_GH04_740_MONOMER or MetaCyc_GH04_745_MONOMER or MetaCyc_GH04_809_MONOMER or MetaCyc_GH04_811_MONOMER or MetaCyc_GH04_812_MONOMER or MetaCyc_GH04_957_MONOMER or MetaCyc_GH04_991_MONOMER or MetaCyc_GH04_1021_MONOMER or MetaCyc_GH04_1037_MONOMER or MetaCyc_GH04_1039_MONOMER or MetaCyc_GH04_2001_MONOMER or MetaCyc_GH04_2016_MONOMER or MetaCyc_GH04_2049_MONOMER or MetaCyc_GH04_2101_MONOMER or MetaCyc_GH04_2187_MONOMER or MetaCyc_GH04_2326_MONOMER or MetaCyc_GH04_2344_MONOMER or MetaCyc_GH04_2370_MONOMER or MetaCyc_GH04_2512_MONOMER or MetaCyc_GH04_2683_MONOMER or MetaCyc_GH04_2819_MONOMER or MetaCyc_GH04_2897_MONOMER or MetaCyc_GH04_2907_MONOMER or MetaCyc_GH04_2928_MONOMER or MetaCyc_GH04_2929_MONOMER or MetaCyc_GH04_3435_MONOMER or MetaCyc_GH04_3978_MONOMER or MetaCyc_GH04_4216_MONOMER or MetaCyc_GH04_4362_MONOMER or MetaCyc_GH04_4474_MONOMER or MetaCyc_GH04_4506_MONOMER or MetaCyc_GH04_4515_MONOMER or MetaCyc_GH04_4553_MONOMER or MetaCyc_GH04_4645_MONOMER or MetaCyc_GH04_4758_MONOMER or MetaCyc_GH04_5117_MONOMER or MetaCyc_GH04_5141_MONOMER or MetaCyc_GH04_5144_MONOMER or MetaCyc_GH04_5145_MONOMER or MetaCyc_GH04_5200_MONOMER or MetaCyc_GH04_5235_MONOMER or MetaCyc_GH04_5310_MONOMER

832. MNXR24216_i, EC 3.2.2.20
   3-methyladenine + a DNA containing a purinic site <-> a DNA with alkylated adenine + H2O  (intracellular)
   Genes: MetaCyc_GH04_1515_MONOMER

833. RXN-14026
   CMP + H2O <-> cytidine + phosphate  (intracellular)
   Genes: MetaCyc_GH04_3457_MONOMER or MetaCyc_GH04_5290_MONOMER

834. MNXR62102_i, EC 2.5.1.17
   ATP + cob(I)yrinate a,c-diamide <-> adenosylcob(III)yrinate a,c-diamide + triphosphate(4-)  (intracellular)
   Genes: MetaCyc_GH04_3563_MONOMER

835. MNXR24194_i, EC 5.99.1.-
   a DNA segment <-> a DNA segment in reverse orientation  (intracellular)
   Genes: MetaCyc_GH04_579_MONOMER

836. D-5-monosubstituted-hydantoin racemase (MNXR24014_i), EC 5.1.99.5
   a D-5-monosubstituted hydantoin <-> an L-5-monosubstituted hydantoin  (intracellular)
   Genes: MetaCyc_GH04_2185_MONOMER
   KEGG R09704

837. MNXR2316_i, EC 6.3.3.2
   (6R)-5,10-methenyltetrahydrofolate + ADP + phosphate <-> (6S)-5-formyltetrahydrofolate(2-) + ATP  (intracellular)
   Genes: MetaCyc_GH04_1565_MONOMER

838. MNXR49336_i, EC 5.2.1.8
   peptidylproline (ω = 180) <-> peptidylproline (ω = 0)  (intracellular)
   Genes: MetaCyc_GH04_351_MONOMER or MetaCyc_GH04_1258_MONOMER or MetaCyc_GH04_1408_MONOMER or MetaCyc_GH04_1427_MONOMER or MetaCyc_GH04_1489_MONOMER or MetaCyc_GH04_1699_MONOMER or MetaCyc_GH04_2713_MONOMER or MetaCyc_GH04_3589_MONOMER or MetaCyc_GH04_4002_MONOMER

839. MNXR63743_i
   L-5-benzyl-hydantoin <-> D-5-benzyl-hydantoin  (intracellular)
   Genes: MetaCyc_GH04_2185_MONOMER

840. MNXR24096_i, EC 1.14.13.105
   H(+) + 3-isopropenyl-6-oxoheptanoate <-> 7-hydroxy-4-isopropenyl-7-methyloxepan-2-one  (intracellular)

841. R03445 (MNXR3187_i)
   H(+) + 4-(2-aminophenyl)-2,4-dioxobutanoate <-> H(+) + kynurenate + H2O  (intracellular)
   KEGG R03445

842. MNXR20792_i
   (S)-4,5-dihydroxypentane-2,3-dione <-> (2S,4S)-2-methyl-2,4-dihydroxydihydrofuran-3-one  (intracellular)

843. MNXR20794_i
   H2O + (2S,4S)-2-methyl-2,4-dihydroxydihydrofuran-3-one <-> (2S,4S)-2-methyl-2,3,3,4-tetrahydroxytetrahydrofuran  (intracellular)

844. MNXR63184_i
   2-acylglycerol <-> a monoacylglycerol  (intracellular)

845. MNXR20037_i, EC 5.3.3.14
   a cis-Δ3-decenoyl-[acp] <-> a trans-Δ2-decenoyl-[acp]  (intracellular)

846. MNXR20621_i, EC 1.11.1.7
   2 H2O + 2 a phenoxyl radical of a phenolic donor <-> a phenolic donor + hydrogen peroxide  (intracellular)
   Genes: MetaCyc_GH04_3925_MONOMER

847. MNXR62124_i
   (S)-4,5-dihydroxypentane-2,3-dione <-> (2R,4S)-2-methyl-2,4-dihydroxydihydrofuran-3-one  (intracellular)

848. MNXR62125_i
   H2O + (2R,4S)-2-methyl-2,4-dihydroxydihydrofuran-3-one <-> (2R,4S)-2-methyltetrahydrofuran-2,3,3,4-tetrol  (intracellular)

849. RXN-14056
   (R)-methylmalonate-semialdehyde <-> (S)-methylmalonate semialdehyde  (intracellular)

850. BIOMASS_REACTION
   glycine + L-tyrosine zwitterion + L-aspartate(1-) + L-lysinium(1+) + L-threonine zwitterion + L-isoleucine zwitterion + L-leucine zwitterion + L-valine zwitterion + L-argininium(1+) + L-asparagine zwitterion + glutamate(1-) + L-glutamine zwitterion + L-proline + L-histidine zwitterion + L-alanine zwitterion + L-serine + L-cysteine zwitterion + L-methionine zwitterion + L-phenylalanine + L-tryptophan zwitterion + AMP + GMP(3-) + CMP + UMP(2-) + dAMP + dGMP(2-) + dCMP(2-) + dTMP + glycogen + ATP -> ADP + phosphate + biomass  (biomass)

851. MNXR63593_i, EC 1.11.1.7
   hydrogen peroxide + 2 Betanidin <-> betanidin quinone + 2 H2O + Betanidin  (intracellular)
   Genes: MetaCyc_GH04_3925_MONOMER

852. ATP:protein phosphotransferase (MNXR59119_i), EC 2.7.1.13, 2.7.11.1, 2.7.11.10, 2.7.11.11, 2.7.11.12, 2.7.11.13, 2.7.11.17, 2.7.11.21, 2.7.11.22, 2.7.11.24, 2.7.11.25, 2.7.11.30, 2.7.11.8, 2.7.11.9, 2.7.12.1, 2.7.12.2
   ATP + protein polypeptide chain <-> a phosphoprotein + ADP  (intracellular)
   Genes: MetaCyc_GH04_5002_MONOMER
   KEGG R00162

853. MNXR20651_i, EC 2.7.4.1
   ATP + long chain polyphosphate <-> long chain polyphosphate + ADP  (intracellular)
   Genes: MetaCyc_GH04_2745_MONOMER or MetaCyc_GH04_541_MONOMER or MetaCyc_GH04_3212_MONOMER

854. MNXR61766_i, EC 3.4.19.5
   H2O + protein polypeptide chain <-> aspartate(1-) + protein polypeptide chain  (intracellular)
   Genes: MetaCyc_GH04_536_MONOMER

855. MNXR19827_i, EC 3.4.11.-, 3.4.11.2, 3.4.21.-
   polypeptide <-> 2 polypeptide  (intracellular)
   Genes: MetaCyc_GH04_1661_MONOMER